GCF_023008265.1 (pascalaldo/bigg_models_data): Secondary transporters
Organism: an organism or community that the file does not name
9 reactions and 7 genes.
The model file names no subsystems; reactions are grouped by the subsystem or pathway that their identifiers have in BiGG, VMH, KEGG or MetaCyc, so a group may be only a fragment of its pathway.

1. CELBt2
   Cellobiose [extracellular space] + H+ [extracellular space] => Cellobiose [cytosol] + H+ [cytosol]
   Genes: CLOINNGCF_023008265_04385

2. GALt2_3
   Beta D-Galactose [extracellular space] + H+ [extracellular space] => Beta D-Galactose [cytosol] + H+ [cytosol]
   Genes: CLOINNGCF_023008265_04385

3. GLCAt2
   Alpha D-glucose [extracellular space] + H+ [extracellular space] => Alpha D-glucose [cytosol] + H+ [cytosol]
   Genes: CLOINNGCF_023008265_04385

4. MALt3r
   H+ [extracellular space] + L-Malate [cytosol] => H+ [cytosol] + L-Malate [extracellular space]
   Genes: CLOINNGCF_023008265_19980 or CLOINNGCF_023008265_20040

5. NAt6
   H+ [extracellular space] + Sodium [extracellular space] => H+ [cytosol] + Sodium [cytosol]
   Genes: CLOINNGCF_023008265_20200

6. D sorbitol transport in via proton symport (SBTt2)
   H+ [extracellular space] + D-Sorbitol [extracellular space] => H+ [cytosol] + D-Sorbitol [cytosol]
   Genes: CLOINNGCF_023008265_04385
   MetaNetX MNXR104291

7. XANt3
   Uracil [extracellular space] + Xanthine [extracellular space] => Uracil [cytosol] + Xanthine [cytosol]
   Genes: CLOINNGCF_023008265_13945

8. Major Facilitator(MFS) TCDB:2.A.18.6.3 (r1143)
   L-Aspartate [extracellular space] + Sodium [extracellular space] => L-Aspartate [cytosol] + Sodium [cytosol]
   Genes: CLOINNGCF_023008265_15790
   MetaNetX MNXR96086

9. Major Facilitator(MFS) TCDB:2.A.1.14.6 (r2136)
   Sodium [extracellular space] + Phosphate [extracellular space] => Sodium [cytosol] + Phosphate [cytosol]
   Genes: CLOINNGCF_023008265_12640
   MetaNetX MNXR102849

Genes: CLOINNGCF_023008265_04385, CLOINNGCF_023008265_19980, CLOINNGCF_023008265_20040, CLOINNGCF_023008265_20200, CLOINNGCF_023008265_13945, CLOINNGCF_023008265_15790, CLOINNGCF_023008265_12640